Nicotinate and nicotinamide metabolism in Lentilactobacillus rapi DSM 19907 = JCM 15042
Subsystem of Lactobacillus rapi DSM 19907 = JCM 15042 (Tjmoutinho/Lactobacillus), a genome-scale metabolic model of Lentilactobacillus rapi DSM 19907 = JCM 15042. It holds 11 reactions and 11 genes.
The model file names no subsystems; reactions are grouped by the subsystem or pathway that their identifiers have in BiGG, VMH, KEGG or MetaCyc, so a group may be only a fragment of its pathway.

1. N-Ribosylnicotinamide:orthophosphate ribosyltransferase (rxn01646_c), EC 2.4.2.1
   Phosphate + N-Ribosylnicotinamide <=> H+ + Nicotinamide + Ribose 1-phosphate  (cytosol)
   Genes: 1423795_._5_._peg_._774

2. Nicotinamide amidohydrolase (rxn00938_c), EC 3.5.1.19, 3.5.1.4
   H2O + Nicotinamide => NH3 + Niacin  (cytosol)
   Genes: 1423795_._5_._peg_._2230

3. Nicotinate D-ribonucleoside:orthophosphate ribosyltransferase (rxn01647_c), EC 2.4.2.1
   Phosphate + Nicotinate D-ribonucleoside <=> H+ + Niacin + Ribose 1-phosphate  (cytosol)
   Genes: 1423795_._5_._peg_._774

4. Nicotinate D-ribonucleotide:diphosphate phosphoribosyltransferase (rxn01265_c), EC 2.4.2.11
   PPi + Nicotinate ribonucleotide <=> PRPP + Niacin  (cytosol)
   Genes: 1423795_._5_._peg_._1033 or 1423795_._5_._peg_._1798

5. Nicotinate-nucleotide:pyrophosphate phosphoribosyltransferase (carboxylating) (rxn02402_c), EC 2.4.2.19
   H+ + PRPP + Quinolinate => CO2 + PPi + Nicotinate ribonucleotide  (cytosol)
   Genes: 1423795_._5_._peg_._1846 or 1423795_._5_._peg_._789

6. ATP:nicotinamide-nucleotide adenylyltransferase (rxn02155_c), EC 2.7.7.1, 2.7.7.18
   ATP + Nicotinate ribonucleotide <=> PPi + Deamido-NAD  (cytosol)
   Genes: 1423795_._5_._peg_._251 or 1423795_._5_._peg_._251

7. deamido-NAD+:ammonia ligase (AMP-forming) (rxn00138_c), EC 6.3.1.5, 6.3.5.1
   ATP + NH3 + Deamido-NAD => NAD + PPi + AMP + 2 H+  (cytosol)
   Genes: 1423795_._5_._peg_._1799

8. ATP:N-ribosylnicotinamide 5'-phosphotransferase (rxn01671_c), EC 2.7.1.22
   ATP + N-Ribosylnicotinamide <=> ADP + H+ + Nicotinamide ribonucleotide  (cytosol)
   Genes: 1423795_._5_._peg_._462

9. ATP:nicotinamide-nucleotide adenylyltransferase (rxn00105_c), EC 2.7.7.1, 2.7.7.18
   ATP + Nicotinamide ribonucleotide <=> NAD + PPi  (cytosol)
   Genes: 1423795_._5_._peg_._251

10. ATP:NAD+ 2'-phosphotransferase (rxn00077_c), EC 2.7.1.23
   ATP + NAD <=> NADP + ADP + H+  (cytosol)
   Genes: 1423795_._5_._peg_._2091

11. 2,6-dihydroxypseudooxynicotinehydrolase (rxn07346_c), EC 3.7.1.-, 3.7.1.19
   H2O + 2,6-Dihydroxypseudooxynicotine <=> H+ + 2,6-Dihydroxypyridine + 4-Methylaminobutyrate  (cytosol)
   Genes: 1423795_._5_._peg_._652